De Novo Triacylglycerol Biosynthesis TG(10:0/12:0/i-12:0) (SMP0108563, PW109605)

Organism: Bos taurus
Category: Metabolite Pathway / Metabolic
Propagated by homology from SMP0031723

Summary
A triglyceride (TG, triacylglycerol, TAG, or triacylglyceride) is an ester derived from glycerol and three fatty acids. Triglycerides are the main constituents of body fat in humans and other animals, as well as vegetable fat. They are also present in the blood to enable the bidirectional transference of adipose fat and blood glucose from the liver, and are a major component of human skin oils (Wikipedia). De novo biosynthesis of triglycerides is also known as the phosphatidic acid pathway, and it is mainly associated with the liver and adipose tissue. All membrane-localized enzymes are coloured dark green in the image. First, dihydroxyacetone phosphate (or glycerone phosphate) from glycolysis is used by the cytosolic enzyme glycerol-3-phosphate dehydrogenase [NAD(+)] to synthesize sn-glycerol 3-phosphate. Second, the mitochondrial outer membrane enzyme glycerol-3-phosphate acyltransferase esterifies an acyl-group to the sn-1 position of sn-glycerol 3-phosphate to form 1-acyl-sn-glycerol 3-phosphate (lysophosphatidic acid or LPA). The next three steps are localized to the endoplasmic reticulum membrane. The enzyme 1-acyl-sn-glycerol-3-phosphate acyltransferase converts LPA into phosphatidic acid (1,2-diacyl-sn-glycerol 3-phosphate) by esterifying an acyl-group to the sn-2 position of the glycerol backbone. Next, magnesium-dependent phosphatidate phosphatase catalyzes the conversion of phosphatidic acid into diacylglycerol. Last, the enzyme diacylglycerol O-acyltransferase synthesizes triacylglycerol from diacylglycerol and a fatty acyl-CoA.

Reactions and transport
1. NADH + Dihydroxyacetone phosphate + Hydrogen Ion => NAD + Glycerol 3-phosphate; catalyst: Glycerol-3-phosphate dehydrogenase [NAD(+)], cytoplasmic (GPD1)
2. Decanoyl-CoA + Glycerol 3-phosphate => Coenzyme A + LPA(10:0/0:0); catalyst: Dihydroxyacetone phosphate acyltransferase (GNPAT)
3. Transport: LPA(10:0/0:0) [Mitochondrial Outer Membrane] => LPA(10:0/0:0) [Endoplasmic Reticulum Membrane]
4. Lauroyl-CoA + LPA(10:0/0:0) => Coenzyme A + PA(10:0/12:0); catalyst: 1-acyl-sn-glycerol-3-phosphate acyltransferase alpha (AGPAT1)
5. PA(10:0/12:0) + Water => DG(10:0/12:0/0:0) + Phosphate; catalyst: Lipin 1 (LPIN1)
6. Isododecanoyl-CoA + DG(10:0/12:0/0:0) => TG(10:0/12:0/i-12:0) + Coenzyme A; catalyst: Diacylglycerol O-acyltransferase 1 (DGAT1)

Linked pathways
Glycolysis via Dihydroxyacetone phosphate

Proteins
Glycerol-3-phosphate dehydrogenase [NAD(+)], cytoplasmic (GPD1, Q5EA88); Dihydroxyacetone phosphate acyltransferase (GNPAT, A4IF87); Lipin 1 (LPIN1, E1BPE8); Diacylglycerol O-acyltransferase 1 (DGAT1, Q8MK44); 1-acyl-sn-glycerol-3-phosphate acyltransferase alpha (AGPAT1, Q95JH2)

Metabolites
Coenzyme A; DG(10:0/12:0/0:0); Decanoyl-CoA; Dihydroxyacetone phosphate; Glycerol 3-phosphate; Hydrogen Ion; Isododecanoyl-CoA; LPA(10:0/0:0); Lauroyl-CoA; NAD; NADH; PA(10:0/12:0); Phosphate; TG(10:0/12:0/i-12:0); Water

References
PMID 8944226, PMID 16305752, PMID 11860120, PMID 19393038, PMID 11827942, PMID 12077321